Reactions with no subsystem in an organism or community that the file does not name (part 155 of 453)
Subsystem of ATLASmodel_new (apachecolab/GEM-Generation-Pipeline), a genome-scale metabolic model of an organism or community that the file does not name. It holds 133845 reactions.

37132. R118230
   Malonate + 3-Hydroxy-2-methylpropanoyl-CoA <=> Malonyl-CoA + 3-Hydroxy-2-methylpropanoate

37133. R118381
   3-Hydroxy-2-methylpropanoate + beta-Alanyl-CoA <=> beta-Alanine + 3-Hydroxy-2-methylpropanoyl-CoA

37134. R118455
   Propanoyl-CoA + 3-Hydroxy-2-methylpropanoate <=> Propanoate + 3-Hydroxy-2-methylpropanoyl-CoA

37135. R40828
   Propanoate + Malonyl-[acyl-carrier protein] <=> CO2 + Thiol + 3-Oxopentanoic acid

37136. R39152
   Acetyl-[acyl-carrier protein] + 27-O-Demethyl-25-O-desacetylrifamycin SV <=> Thiol + 27-O-Demethylrifamycin SV

37137. R38831
   O-Acetylneuraminic acid + 27-O-Demethyl-25-O-desacetylrifamycin SV <=> Neuraminic acid + 27-O-Demethylrifamycin SV

37138. R38931
   N-Acetoxy-4-aminobiphenyl + 27-O-Demethyl-25-O-desacetylrifamycin SV <=> N-Hydroxy-4-aminobiphenyl + 27-O-Demethylrifamycin SV

37139. R39287
   3,7-Dimethylocta-1,6-dien-3-ol + 27-O-Demethylrifamycin SV <=> Linalyl acetate + 27-O-Demethyl-25-O-desacetylrifamycin SV

37140. R39437
   1-Organyl-2-lyso-sn-glycero-3-phosphocholine + 27-O-Demethylrifamycin SV <=> 2-Acetyl-1-alkyl-sn-glycero-3-phosphocholine + 27-O-Demethyl-25-O-desacetylrifamycin SV

37141. R39562
   alpha-2,8-Linked polymer of sialic acid + 27-O-Demethylrifamycin SV <=> Polysialic acid acetylated at O-7 + 27-O-Demethyl-25-O-desacetylrifamycin SV

37142. R39563
   alpha-2,8-Linked polymer of sialic acid + 27-O-Demethylrifamycin SV <=> Polysialic acid acetylated at O-9 + 27-O-Demethyl-25-O-desacetylrifamycin SV

37143. R39765
   5-(4-Acetoxybut-1-ynyl)-2,2'-bithiophene + 27-O-Demethyl-25-O-desacetylrifamycin SV <=> 5-(4-Hydroxybut-1-ynyl)-2,2'-bithiophene + 27-O-Demethylrifamycin SV

37144. R39886
   5-(3,4-Diacetoxybut-1-ynyl)-2,2'-bithiophene + 27-O-Demethyl-25-O-desacetylrifamycin SV <=> 5-(3-Hydroxy-4-acetoxybut-1-ynyl)-2,2'-bithiophene + 27-O-Demethylrifamycin SV

37145. R40035
   Norethindrone + 27-O-Demethylrifamycin SV <=> Norethindrone acetate + 27-O-Demethyl-25-O-desacetylrifamycin SV

37146. R40140
   1-Organyl-2-lyso-sn-glycero-3-phospholipid + 27-O-Demethylrifamycin SV <=> 1-Radyl-2-acetyl-sn-glycero-3-phospholipid + 27-O-Demethyl-25-O-desacetylrifamycin SV

37147. R40237
   Salutaridinol + 27-O-Demethylrifamycin SV <=> 7-O-Acetylsalutaridinol + 27-O-Demethyl-25-O-desacetylrifamycin SV

37148. R40345
   AMP + 27-O-Demethylrifamycin SV <=> Acetyl adenylate + 27-O-Demethyl-25-O-desacetylrifamycin SV

37149. R126557
   H2O + 27-O-Demethylrifamycin SV <=> Acetate + 27-O-Demethyl-25-O-desacetylrifamycin SV

37150. R117683
   Acetyl-CoA|Acetylcoenzyme A| + Cyclopropanecarboxylate <=> Acetate + Cyclopropanecarboxyl-CoA

37151. R41807
   3,4-Dichloroaniline + Cyclopropanecarboxyl-CoA <=> CoA|CoenzymeA|CoA-SH| + Cypromid

37152. R41443
   Malonyl-CoA + 3,4-Dichloroaniline <=> CoA|CoenzymeA|CoA-SH| + N-(3,4-Dichlorophenyl)-malonamate

37153. R41444
   CoA|CoenzymeA|CoA-SH| + Phenacemide <=> Urea + Phenylacetyl-CoA

37154. R17617
   NADPH + Oxygen + H+ + Phenylacetyl-CoA <=> H2O + NADP+|NADP|Nicotinamideadenine dinucleotide phosphate|beta-Nicotinamideadenine dinucleotide phosphate|TPN|Triphosphopyridinenucleotide| + Phenoxyacetyl-CoA

37155. R41801
   Phenoxyacetyl-CoA + 6-Aminopenicillanate <=> CoA|CoenzymeA|CoA-SH| + Penicillin V

37156. R41448
   CoA|CoenzymeA|CoA-SH| + Succinylproline <=> Succinyl-CoA + L-Proline

37157. R18845
   2 NADPH + Oxygen + H+ + L-Prolinamide <=> H2O + 2 NADP+|NADP|Nicotinamideadenine dinucleotide phosphate|beta-Nicotinamideadenine dinucleotide phosphate|TPN|Triphosphopyridinenucleotide| + Ammonia + L-Proline

37158. R19265
   2 NADPH + Oxygen + H+ + L-Prolyl-tRNA(Pro) <=> H2O + 2 NADP+|NADP|Nicotinamideadenine dinucleotide phosphate|beta-Nicotinamideadenine dinucleotide phosphate|TPN|Triphosphopyridinenucleotide| + tRNA + L-Proline

37159. R20343
   Oxygen + 2 H+ + L-Proline <=> H2O + cis-4-Hydroxy-L-proline

37160. R42783
   cis-4-Hydroxy-L-proline + ADP-D-ribose <=> ADP + 4-O-(beta-L-Arabinofuranosyl)-(2S,4S)-4-hydroxyproline

37161. R43210
   cis-4-Hydroxy-L-proline + UDP-L-arabinofuranose <=> UDP + 4-O-(beta-L-Arabinofuranosyl)-(2S,4S)-4-hydroxyproline

37162. R46435
   Orthophosphate + 4-O-(beta-L-Arabinofuranosyl)-(2S,4S)-4-hydroxyproline <=> alpha-D-Ribose 1-phosphate + cis-4-Hydroxy-L-proline

37163. R45857
   Orthophosphate + Pyrimidine nucleoside <=> Pyrimidine + alpha-D-Ribose 1-phosphate

37164. R45886
   Orthophosphate + Pyrimidine 5'-deoxynucleotide <=> Pyrimidine + 2-Deoxy-D-ribose 1,5-bisphosphate

37165. R45846
   Orthophosphate + dGMP <=> Guanine + 2-Deoxy-D-ribose 1,5-bisphosphate

37166. R42819
   Guanine + ADP-D-ribose <=> ADP + Guanosine

37167. R43215
   Guanine + UDP-L-arabinofuranose <=> UDP + Guanosine

37168. R60097
   ATP + Guanosine <=> ADP + Guanosine 3'-phosphate

37169. R62676
   ATP + Guanosine 3'-phosphate <=> Guanosine + Adenosine tetraphosphate

37170. R60402
   ADP + 1,2-Diacyl-sn-glycerol 3-diphosphate <=> Adenosine tetraphosphate + 1,3-Diacylglycerol

37171. R60403
   ADP + D-Ribose 5-diphosphate <=> D-Xylose + Adenosine tetraphosphate

37172. R27532
   D-Glyceraldehyde 3-phosphate + D-Xylose <=> D-Glyceraldehyde + D-Arabinose 5-phosphate

37173. R12094
   Oxygen + Parapyruvate + (R)-2,3-Dihydroxypropane-1-sulfonate <=> CO2 + Sulfite + D-Glyceraldehyde + Citramalate

37174. R20439
   Oxygen + 2 H+ + 3-Hydroxypropanal <=> H2O + D-Glyceraldehyde

37175. R21317
   Oxygen + 2 H+ + (S)-Lactaldehyde <=> H2O + D-Glyceraldehyde

37176. R21988
   NADH|DPNH|Reducednicotinamide adenine dinucleotide| + H+ + D-Glyceraldehyde <=> H2O + NAD+|NAD|Nicotinamideadenine dinucleotide|DPN|Diphosphopyridinenucleotide|Nadide| + (S)-Lactaldehyde

37177. R17564
   NADH|DPNH|Reducednicotinamide adenine dinucleotide| + Oxygen + H+ + Pregna-4,9(11)-diene-3,20-dione <=> H2O + NAD+|NAD|Nicotinamideadenine dinucleotide|DPN|Diphosphopyridinenucleotide|Nadide| + 9,11alpha-Epoxypregn-4-ene-3,20-dione

37178. R17567
   H2O + NAD+|NAD|Nicotinamideadenine dinucleotide|DPN|Diphosphopyridinenucleotide|Nadide| + Benzo[a]pyrene-4,5-oxide <=> NADH|DPNH|Reducednicotinamide adenine dinucleotide| + Oxygen + H+ + Benzo[a]pyrene

37179. R17570
   H2O + NAD+|NAD|Nicotinamideadenine dinucleotide|DPN|Diphosphopyridinenucleotide|Nadide| + 1-Hydroxypyrene-6,7-oxide <=> NADH|DPNH|Reducednicotinamide adenine dinucleotide| + Oxygen + H+ + 1-Hydroxypyrene

37180. R18762
   2 NADPH + Oxygen + H+ + 1-Pyrenylsulfate <=> H2O + 2 NADP+|NADP|Nicotinamideadenine dinucleotide phosphate|beta-Nicotinamideadenine dinucleotide phosphate|TPN|Triphosphopyridinenucleotide| + Sulfate + 1-Hydroxypyrene

37181. R19753
   2 NADPH + Oxygen + 2 H+ + 1-Nitropyrene <=> H2O + 2 NADP+|NADP|Nicotinamideadenine dinucleotide phosphate|beta-Nicotinamideadenine dinucleotide phosphate|TPN|Triphosphopyridinenucleotide| + Nitrite + 1-Hydroxypyrene

37182. R113882
   3'-Phosphoadenylyl sulfate|3'-Phosphoadenosine5'-phosphosulfate|3'-Phospho-5'-adenylylsulfate|PAPS| + 1-Hydroxypyrene <=> Adenosine 3',5'-bisphosphate + 1-Pyrenylsulfate

37183. R114035
   AMP + 1-Pyrenylsulfate <=> Adenylyl sulfate + 1-Hydroxypyrene

37184. R114118
   D-Glucose + 1-Pyrenylsulfate <=> D-Galactose 6-sulfate + 1-Hydroxypyrene

37185. R114200
   UDP-N-acetyl-alpha-D-glucosamine|UDP-N-acetyl-D-glucosamine|UDP-N-acetylglucosamine| + 1-Pyrenylsulfate <=> UDP-N-acetyl-D-galactosamine 4-sulfate + 1-Hydroxypyrene

37186. R114281
   L-Serine + 1-Pyrenylsulfate <=> L-Serine O-sulfate + 1-Hydroxypyrene

37187. R114363
   Alcohol + 1-Pyrenylsulfate <=> Alkyl sulfate + 1-Hydroxypyrene

37188. R114442
   Ascorbate + 1-Pyrenylsulfate <=> Ascorbate 2-sulfate + 1-Hydroxypyrene

37189. R114520
   Choline + 1-Pyrenylsulfate <=> Choline sulfate + 1-Hydroxypyrene

37190. R114599
   Methanol + 1-Pyrenylsulfate <=> Monomethyl sulfate + 1-Hydroxypyrene

37191. R114739
   N-Acetyl-D-glucosamine + 1-Pyrenylsulfate <=> N-Acetylglucosamine 4-sulfate + 1-Hydroxypyrene

37192. R114740
   N-Acetyl-D-glucosamine + 1-Pyrenylsulfate <=> N-Acetyl-D-glucosamine 6-sulfate + 1-Hydroxypyrene

37193. R114824
   Phenol + 1-Pyrenylsulfate <=> Aryl sulfate + 1-Hydroxypyrene

37194. R114897
   Glycerone + 1-Pyrenylsulfate <=> Glycerone sulfate + 1-Hydroxypyrene

37195. R114969
   (S)-Lactate + 1-Pyrenylsulfate <=> (S)-2-O-Sulfolactate + 1-Hydroxypyrene

37196. R115040
   Cholesterol + 1-Pyrenylsulfate <=> 1-Hydroxypyrene + Cholesterol sulfate

37197. R115110
   D-Glucuronate + 1-Pyrenylsulfate <=> L-Iduronate 2-sulfate + 1-Hydroxypyrene

37198. R115186
   Sterol + 1-Pyrenylsulfate <=> Steryl sulfate + 1-Hydroxypyrene

37199. R115254
   Heparin + 1-Hydroxypyrene <=> [Heparan sulfate]-glucosamine + 1-Pyrenylsulfate

37200. R113894
   3'-Phosphoadenylyl sulfate|3'-Phosphoadenosine5'-phosphosulfate|3'-Phospho-5'-adenylylsulfate|PAPS| + [Heparan sulfate]-glucosamine <=> Adenosine 3',5'-bisphosphate + Heparin

37201. R113989
   AMP + Heparin <=> Adenylyl sulfate + [Heparan sulfate]-glucosamine

37202. R114073
   D-Glucose + Heparin <=> D-Galactose 6-sulfate + [Heparan sulfate]-glucosamine

37203. R114156
   UDP-N-acetyl-alpha-D-glucosamine|UDP-N-acetyl-D-glucosamine|UDP-N-acetylglucosamine| + Heparin <=> UDP-N-acetyl-D-galactosamine 4-sulfate + [Heparan sulfate]-glucosamine

37204. R114238
   L-Serine + Heparin <=> L-Serine O-sulfate + [Heparan sulfate]-glucosamine

37205. R114319
   Alcohol + Heparin <=> Alkyl sulfate + [Heparan sulfate]-glucosamine

37206. R114401
   Ascorbate + Heparin <=> Ascorbate 2-sulfate + [Heparan sulfate]-glucosamine

37207. R114480
   Choline + Heparin <=> Choline sulfate + [Heparan sulfate]-glucosamine

37208. R114560
   Methanol + Heparin <=> Monomethyl sulfate + [Heparan sulfate]-glucosamine

37209. R114664
   N-Acetyl-D-glucosamine + Heparin <=> N-Acetylglucosamine 4-sulfate + [Heparan sulfate]-glucosamine

37210. R114665
   N-Acetyl-D-glucosamine + Heparin <=> N-Acetyl-D-glucosamine 6-sulfate + [Heparan sulfate]-glucosamine

37211. R114788
   Phenol + Heparin <=> Aryl sulfate + [Heparan sulfate]-glucosamine

37212. R114862
   Glycerone + Heparin <=> Glycerone sulfate + [Heparan sulfate]-glucosamine

37213. R114935
   (S)-Lactate + Heparin <=> (S)-2-O-Sulfolactate + [Heparan sulfate]-glucosamine

37214. R115006
   Cholesterol + Heparin <=> [Heparan sulfate]-glucosamine + Cholesterol sulfate

37215. R115077
   D-Glucuronate + Heparin <=> L-Iduronate 2-sulfate + [Heparan sulfate]-glucosamine

37216. R115154
   Sterol + Heparin <=> Steryl sulfate + [Heparan sulfate]-glucosamine

37217. R115198
   Heparin + Glycolithocholate <=> Sulfoglycolithocholate + [Heparan sulfate]-glucosamine

37218. R115199
   Heparin + Petromyzonol <=> Petromyzonol 24-sulfate + [Heparan sulfate]-glucosamine

37219. R113886
   3'-Phosphoadenylyl sulfate|3'-Phosphoadenosine5'-phosphosulfate|3'-Phospho-5'-adenylylsulfate|PAPS| + Petromyzonol <=> Adenosine 3',5'-bisphosphate + Petromyzonol 24-sulfate

37220. R113967
   AMP + Petromyzonol 24-sulfate <=> Adenylyl sulfate + Petromyzonol

37221. R114051
   D-Galactose 6-sulfate + Petromyzonol <=> D-Glucose + Petromyzonol 24-sulfate

37222. R114134
   UDP-N-acetyl-alpha-D-glucosamine|UDP-N-acetyl-D-glucosamine|UDP-N-acetylglucosamine| + Petromyzonol 24-sulfate <=> UDP-N-acetyl-D-galactosamine 4-sulfate + Petromyzonol

37223. R114216
   L-Serine + Petromyzonol 24-sulfate <=> L-Serine O-sulfate + Petromyzonol

37224. R114297
   Alcohol + Petromyzonol 24-sulfate <=> Alkyl sulfate + Petromyzonol

37225. R114379
   Ascorbate + Petromyzonol 24-sulfate <=> Ascorbate 2-sulfate + Petromyzonol

37226. R114458
   Choline + Petromyzonol 24-sulfate <=> Choline sulfate + Petromyzonol

37227. R114537
   Methanol + Petromyzonol 24-sulfate <=> Monomethyl sulfate + Petromyzonol

37228. R114620
   N-Acetylglucosamine 4-sulfate + Petromyzonol <=> N-Acetyl-D-glucosamine + Petromyzonol 24-sulfate

37229. R114621
   N-Acetyl-D-glucosamine 6-sulfate + Petromyzonol <=> N-Acetyl-D-glucosamine + Petromyzonol 24-sulfate

37230. R114766
   Phenol + Petromyzonol 24-sulfate <=> Aryl sulfate + Petromyzonol

37231. R114840
   Glycerone + Petromyzonol 24-sulfate <=> Glycerone sulfate + Petromyzonol

37232. R114913
   (S)-Lactate + Petromyzonol 24-sulfate <=> (S)-2-O-Sulfolactate + Petromyzonol

37233. R114985
   Petromyzonol + Cholesterol sulfate <=> Cholesterol + Petromyzonol 24-sulfate

37234. R115056
   D-Glucuronate + Petromyzonol 24-sulfate <=> L-Iduronate 2-sulfate + Petromyzonol

37235. R115133
   Sterol + Petromyzonol 24-sulfate <=> Steryl sulfate + Petromyzonol

37236. R115263
   Quercetin + Petromyzonol 24-sulfate <=> Quercetin 3-sulfate + Petromyzonol

37237. R115335
   Chondroitin + Petromyzonol 24-sulfate <=> Chondroitin 4-sulfate + Petromyzonol

37238. R115336
   Chondroitin + Petromyzonol 24-sulfate <=> Chondroitin 6-sulfate + Petromyzonol

37239. R115460
   Estrone + Petromyzonol 24-sulfate <=> Estrone 3-sulfate + Petromyzonol

37240. R115525
   Protein tyrosine + Petromyzonol 24-sulfate <=> Protein tyrosine-O-sulfate + Petromyzonol

37241. R115596
   Quercetin 3-sulfate + Petromyzonol 24-sulfate <=> Quercetin 3,4'-bissulfate + Petromyzonol

37242. R19413
   2 NADPH + Oxygen + H+ + Quercetin 3,4',7-trissulfate <=> H2O + 2 NADP+|NADP|Nicotinamideadenine dinucleotide phosphate|beta-Nicotinamideadenine dinucleotide phosphate|TPN|Triphosphopyridinenucleotide| + Sulfate + Quercetin 3,4'-bissulfate

37243. R113987
   AMP + Quercetin 3,4'-bissulfate <=> Adenylyl sulfate + Quercetin 3-sulfate

37244. R66551
   RNA + 3'-Phosphoadenylyl sulfate|3'-Phosphoadenosine5'-phosphosulfate|3'-Phospho-5'-adenylylsulfate|PAPS| <=> Adenylyl sulfate + (5')ppPur-mRNA

37245. R60673
   ATP + 5'-Triphospho-[mRNA] <=> (5')ppPur-mRNA + Adenosine tetraphosphate

37246. R60703
   Diphosphate + 5'-Triphospho-[mRNA] <=> Polyphosphate + (5')ppPur-mRNA

37247. R60736
   UDP + 5'-Triphospho-[mRNA] <=> UTP + (5')ppPur-mRNA

37248. R60764
   AMP + 5'-Triphospho-[mRNA] <=> ADP + (5')ppPur-mRNA

37249. R60791
   GDP + 5'-Triphospho-[mRNA] <=> GTP + (5')ppPur-mRNA

37250. R60818
   GTP + RNA <=> GDP + (5')ppPur-mRNA

37251. R60851
   GTP + G(5')pppPur-mRNA <=> P1,P4-Bis(5'-guanosyl) tetraphosphate + (5')ppPur-mRNA

37252. R60720
   Diphosphate + P1,P4-Bis(5'-guanosyl) tetraphosphate <=> 2 GTP

37253. R60873
   RNA + P1,P4-Bis(5'-guanosyl) tetraphosphate <=> GDP + G(5')pppPur-mRNA

37254. R60722
   Diphosphate + G(5')pppPur-mRNA <=> GDP + 5'-Triphospho-[mRNA]

37255. R60856
   RNA + Adenosine 5'-pentaphosphate <=> ATP + 5'-Triphospho-[mRNA]

37256. R60858
   RNA + 5'-Triphospho-[mRNA] <=> 2 (5')ppPur-mRNA

37257. R60852
   RNA + 6-Mercaptopurine ribonucleoside triphosphate <=> (5')ppPur-mRNA + 6-Mercaptopurine ribonucleoside 5'-diphosphate

37258. R60411
   Phosphoenolpyruvate + 6-Mercaptopurine ribonucleoside 5'-diphosphate <=> Pyruvate + 6-Mercaptopurine ribonucleoside triphosphate

37259. R60569
   ATP + 6-Thioinosine-5'-monophosphate <=> AMP + 6-Mercaptopurine ribonucleoside triphosphate

37260. R60584
   ADP + 6-Mercaptopurine ribonucleoside triphosphate <=> Adenosine tetraphosphate + 6-Thioinosine-5'-monophosphate

37261. R60430
   ATP + Phosphoenolpyruvate <=> Pyruvate + Adenosine tetraphosphate

37262. R40579
   Pyruvate + S-Acetyldihydrolipoamide <=> CO2 + Dihydrolipoamide + Diacetyl

37263. R33132
   Dihydrolipoamide + Isobutylshikonin <=> S-(2-Methylpropanoyl)-dihydrolipoamide + Alkannin

37264. R40564
   S-(2-Methylpropanoyl)-dihydrolipoamide + Tricalcium phosphate <=> Orthophosphate + Dihydrolipoamide + 2-Methylpropanoyl phosphate

37265. R39081
   2-Methylpropanoyl phosphate + N-Demethyl-desepoxymaytansinol <=> Orthophosphate + N-Demethyl-desepoxyansamitocin P-3

37266. R126702
   H2O + N-Demethyl-desepoxyansamitocin P-3 <=> 2-Methylpropanoate + N-Demethyl-desepoxymaytansinol

37267. R41089
   Malonyl-[acyl-carrier protein] + 2-Methylpropanoate <=> CO2 + Thiol + beta-Ketoisocaproate

37268. R39153
   Acetyl-[acyl-carrier protein] + D-Homo-17a-oxa-5alpha-androstan-3beta-ol <=> Thiol + D-Homo-17a-oxa-5alpha-androstan-3beta-ol acetate

37269. R37201
   Corticosterone + D-Homo-17a-oxa-5alpha-androstan-3beta-ol acetate <=> 11beta,21-Dihydroxypregn-4-ene-3,20-dione 21-acetate + D-Homo-17a-oxa-5alpha-androstan-3beta-ol

37270. R37202
   Corticosterone + (Z)-3-Hexen-1-ol acetate <=> 3-Hexenol + 11beta,21-Dihydroxypregn-4-ene-3,20-dione 21-acetate

37271. R126540
   H2O + 11beta,21-Dihydroxypregn-4-ene-3,20-dione 21-acetate <=> Acetate + Corticosterone

37272. R117691
   Acetyl-CoA|Acetylcoenzyme A| + 7,10,13,16-Docosatetraenoic acid <=> Acetate + (7Z,10Z,13Z,16Z)-Docosatetraenoyl-CoA

37273. R41508
   Ethanolamine + (7Z,10Z,13Z,16Z)-Docosatetraenoyl-CoA <=> CoA|CoenzymeA|CoA-SH| + 7,10,13,16-Docosatetraenoylethanolamine

37274. R41449
   Succinyl-CoA + L-2-Amino-6-oxoheptanedioate <=> CoA|CoenzymeA|CoA-SH| + N-Succinyl-2-L-amino-6-oxoheptanedioate

37275. R41451
   Succinyl-CoA + L-Glutamate 5-semialdehyde <=> CoA|CoenzymeA|CoA-SH| + N-Succinyl-L-glutamate 5-semialdehyde

37276. R41452
   Succinyl-CoA + Sulfathiazole <=> CoA|CoenzymeA|CoA-SH| + Succinyl sulfathiazole

37277. R41466
   Propanoyl-CoA + 3,4-Dichloroaniline <=> CoA|CoenzymeA|CoA-SH| + Propanil

37278. R41491
   L-Histidine + beta-Alanyl-CoA <=> CoA|CoenzymeA|CoA-SH| + Carnosine

37279. R41492
   L-Histidine + 4-Aminobutanoyl-CoA <=> CoA|CoenzymeA|CoA-SH| + Homocarnosine

37280. R41495
   Butanoyl-CoA + L-Homoserine <=> CoA|CoenzymeA|CoA-SH| + 2 -(Butylamido)-4-hydroxybutanoic acid

37281. R41500
   Palmitoyl-CoA + Ethanolamine <=> CoA|CoenzymeA|CoA-SH| + Palmitoylethanolamide

37282. R41510
   Ethanolamine + 3-(Methylthio)acryloyl-CoA <=> CoA|CoenzymeA|CoA-SH| + Entadamide A

37283. R41512
   Ethanolamine + 8,11,14-Eicosatrienoyl-CoA <=> CoA|CoenzymeA|CoA-SH| + 8,11,14-Eicosatrienoylethanolamide

37284. R41514
   Ethanolamine + Oleoyl-CoA <=> CoA|CoenzymeA|CoA-SH| + Oleoylethanolamide

37285. R41520
   Taurine + Deoxycholoyl-CoA <=> CoA|CoenzymeA|CoA-SH| + Taurodeoxycholate

37286. R41546
   Sphingosine + Tetradecanoyl-CoA <=> CoA|CoenzymeA|CoA-SH| + N-(Tetradecanoyl)-sphing-4-enine

37287. R41562
   Acetoacetyl-CoA + 4-Chloroaniline <=> CoA|CoenzymeA|CoA-SH| + p-Chloroacetoacetanilide

37288. R41569
   Ethanolamine phosphate + Arachidonyl-CoA <=> CoA|CoenzymeA|CoA-SH| + Phospho-anandamide

37289. R41580
   Histamine + 3-Methylbutanoyl-CoA <=> CoA|CoenzymeA|CoA-SH| + Dolichotheline

37290. R41590
   L-Isoleucine + (+)-7-Isojasmonic acid CoA <=> CoA|CoenzymeA|CoA-SH| + (-)-Jasmonoyl-L-isoleucine

37291. R41598
   Glutaryl-CoA + 7-Aminocephalosporanic acid <=> CoA|CoenzymeA|CoA-SH| + (7R)-7-(4-Carboxybutanamido)cephalosporanate

37292. R41611
   Phenylacetyl-CoA + Ethylamine <=> CoA|CoenzymeA|CoA-SH| + EPA

37293. R41724
   (S)-3-Hydroxybutanoyl-CoA + Homoserine lactone <=> CoA|CoenzymeA|CoA-SH| + N-(3-(S)-Hydroxybutyryl)homoserine lactone

37294. R41725
   N(pi)-Methyl-L-histidine + beta-Alanyl-CoA <=> CoA|CoenzymeA|CoA-SH| + beta-Alanyl-N(pi)-methyl-L-histidine

37295. R41771
   Octanoyl-CoA + 6-Aminopenicillanate <=> CoA|CoenzymeA|CoA-SH| + Penicillin K

37296. R41776
   Glycylpeptide + Tetradecanoyl-CoA <=> CoA|CoenzymeA|CoA-SH| + N-Tetradecanoylglycylpeptide

37297. R41787
   Arachidonyl-CoA + Dopamine <=> CoA|CoenzymeA|CoA-SH| + N-Arachidonyl dopamine

37298. R41817
   Homoserine lactone + 3-Oxohexanoyl-CoA <=> CoA|CoenzymeA|CoA-SH| + N-(3-Oxohexanoyl)homoserine lactone

37299. R41821
   Homoserine lactone + 3-Oxododecanoyl-CoA <=> CoA|CoenzymeA|CoA-SH| + N-(3-Oxododecanoyl)homoserine lactone

37300. R41822
   Homoserine lactone + 3-Oxooctanoyl-CoA <=> CoA|CoenzymeA|CoA-SH| + N-(3-Oxooctanoyl)homoserine lactone

37301. R41827
   6-Aminopenicillanate + 4-Hydroxyphenylacetyl-CoA <=> CoA|CoenzymeA|CoA-SH| + Penicillin X

37302. R42017
   (S)-3-Hydroxytetradecanoyl-CoA + UDP-3-O-(3-hydroxytetradecanoyl)-D-glucosamine <=> CoA|CoenzymeA|CoA-SH| + UDP-2,3-bis(3-hydroxytetradecanoyl)glucosamine

37303. R42069
   L-Glutamate + Acyl-CoA|Acylcoenzyme A| <=> CoA|CoenzymeA|CoA-SH| + N-Acyl-D-glutamate

37304. R42070
   Glycine + Acyl-CoA|Acylcoenzyme A| <=> CoA|CoenzymeA|CoA-SH| + N-Acylglycine

37305. R42071
   Acyl-CoA|Acylcoenzyme A| + D-Alanyl-D-alanine <=> CoA|CoenzymeA|CoA-SH| + Acyl-D-Ala-D-Ala

37306. R42072
   Acyl-CoA|Acylcoenzyme A| + Ethanolamine <=> CoA|CoenzymeA|CoA-SH| + N-(Long-chain-acyl)ethanolamine

37307. R42074
   Acyl-CoA|Acylcoenzyme A| + L-Ornithine <=> CoA|CoenzymeA|CoA-SH| + N5-Acyl-L-ornithine

37308. R42075
   Acyl-CoA|Acylcoenzyme A| + Amino acid <=> CoA|CoenzymeA|CoA-SH| + N-Acyl-L-amino acid

37309. R42076
   Acyl-CoA|Acylcoenzyme A| + L-Lysine <=> CoA|CoenzymeA|CoA-SH| + N6-Acyl-L-lysine

37310. R42077
   Acyl-CoA|Acylcoenzyme A| + L-Aspartate <=> CoA|CoenzymeA|CoA-SH| + N-Acyl-L-aspartate

37311. R42078
   Acyl-CoA|Acylcoenzyme A| + L-Arginine <=> CoA|CoenzymeA|CoA-SH| + N-Acyl-L-arginine

37312. R42079
   Acyl-CoA|Acylcoenzyme A| + L-Histidine <=> CoA|CoenzymeA|CoA-SH| + N-Aminoacyl-L-histidine

37313. R42081
   Acyl-CoA|Acylcoenzyme A| + L-Citrulline <=> CoA|CoenzymeA|CoA-SH| + N-Acyl-L-citrulline

37314. R42082
   Acyl-CoA|Acylcoenzyme A| + D-Glucosamine <=> CoA|CoenzymeA|CoA-SH| + N-Acyl-D-mannosamine

37315. R42083
   Acyl-CoA|Acylcoenzyme A| + Aromatic amino acid <=> CoA|CoenzymeA|CoA-SH| + N-Acyl-aromatic-L-amino acid

37316. R42084
   Acyl-CoA|Acylcoenzyme A| + L-Homoserine <=> CoA|CoenzymeA|CoA-SH| + N-Acyl-L-homoserine

37317. R42085
   Acyl-CoA|Acylcoenzyme A| + Aniline <=> CoA|CoenzymeA|CoA-SH| + Arylamide

37318. R42086
   Acyl-CoA|Acylcoenzyme A| + D-Glucosamine 6-phosphate <=> CoA|CoenzymeA|CoA-SH| + N-Acyl-D-mannosamine 6-phosphate

37319. R42089
   Acyl-CoA|Acylcoenzyme A| + 4-Nitroaniline <=> CoA|CoenzymeA|CoA-SH| + 4-Nitroanilide

37320. R42091
   Acyl-CoA|Acylcoenzyme A| + 6-Aminopenicillanate <=> CoA|CoenzymeA|CoA-SH| + Penicillin

37321. R42092
   Acyl-CoA|Acylcoenzyme A| + 4-Substituted aniline <=> CoA|CoenzymeA|CoA-SH| + 4-Substituted anilide

37322. R42095
   Acyl-CoA|Acylcoenzyme A| + Aminoacyl-tRNA <=> CoA|CoenzymeA|CoA-SH| + N-Substituted aminoacyl-tRNA

37323. R42096
   Acyl-CoA|Acylcoenzyme A| + Sphingosine 1-phosphate <=> CoA|CoenzymeA|CoA-SH| + Ceramide 1-phosphate

37324. R42097
   Acyl-CoA|Acylcoenzyme A| + Neuraminic acid <=> CoA|CoenzymeA|CoA-SH| + N-Acylneuraminate

37325. R42098
   Acyl-CoA|Acylcoenzyme A| + Muramic acid <=> CoA|CoenzymeA|CoA-SH| + N-Acylmuramate

37326. R42100
   CoA|CoenzymeA|CoA-SH| + Salicylanilide <=> Aniline + 2-Hydroxybenzoyl-CoA

37327. R42109
   CoA|CoenzymeA|CoA-SH| + Salicyluric acid <=> Glycine + 2-Hydroxybenzoyl-CoA

37328. R127252
   CoA|CoenzymeA|CoA-SH| + Salicylate <=> H2O + 2-Hydroxybenzoyl-CoA

37329. R130487
   H2O + Anthraniloyl-CoA <=> Ammonia + 2-Hydroxybenzoyl-CoA

37330. R132555
   2,3-Dihydro-2,3-dihydroxybenzoyl-CoA <=> H2O + 2-Hydroxybenzoyl-CoA

37331. R133808
   ATP + CoA|CoenzymeA|CoA-SH| + Salicylate <=> Diphosphate + AMP + 2-Hydroxybenzoyl-CoA

37332. R40688
   Glycine + Acetyl-[acyl-carrier protein] <=> CO2 + Thiol + Aminoacetone

37333. R39154
   Acetyl-[acyl-carrier protein] + 2,2-Dimethyl-3-(4-methoxyphenyl)-4-ethyl-2H-1-benzopyran-7-ol <=> Thiol + 2,2-Dimethyl-3-(4-methoxyphenyl)-4-ethyl-2H-1-benzopyran-7-ol acetate

37334. R38833
   O-Acetylneuraminic acid + 2,2-Dimethyl-3-(4-methoxyphenyl)-4-ethyl-2H-1-benzopyran-7-ol <=> Neuraminic acid + 2,2-Dimethyl-3-(4-methoxyphenyl)-4-ethyl-2H-1-benzopyran-7-ol acetate

37335. R38933
   N-Acetoxy-4-aminobiphenyl + 2,2-Dimethyl-3-(4-methoxyphenyl)-4-ethyl-2H-1-benzopyran-7-ol <=> N-Hydroxy-4-aminobiphenyl + 2,2-Dimethyl-3-(4-methoxyphenyl)-4-ethyl-2H-1-benzopyran-7-ol acetate

37336. R39289
   3,7-Dimethylocta-1,6-dien-3-ol + 2,2-Dimethyl-3-(4-methoxyphenyl)-4-ethyl-2H-1-benzopyran-7-ol acetate <=> Linalyl acetate + 2,2-Dimethyl-3-(4-methoxyphenyl)-4-ethyl-2H-1-benzopyran-7-ol

37337. R39439
   1-Organyl-2-lyso-sn-glycero-3-phosphocholine + 2,2-Dimethyl-3-(4-methoxyphenyl)-4-ethyl-2H-1-benzopyran-7-ol acetate <=> 2-Acetyl-1-alkyl-sn-glycero-3-phosphocholine + 2,2-Dimethyl-3-(4-methoxyphenyl)-4-ethyl-2H-1-benzopyran-7-ol

37338. R39566
   alpha-2,8-Linked polymer of sialic acid + 2,2-Dimethyl-3-(4-methoxyphenyl)-4-ethyl-2H-1-benzopyran-7-ol acetate <=> Polysialic acid acetylated at O-7 + 2,2-Dimethyl-3-(4-methoxyphenyl)-4-ethyl-2H-1-benzopyran-7-ol

37339. R39567
   alpha-2,8-Linked polymer of sialic acid + 2,2-Dimethyl-3-(4-methoxyphenyl)-4-ethyl-2H-1-benzopyran-7-ol acetate <=> Polysialic acid acetylated at O-9 + 2,2-Dimethyl-3-(4-methoxyphenyl)-4-ethyl-2H-1-benzopyran-7-ol

37340. R39767
   5-(4-Acetoxybut-1-ynyl)-2,2'-bithiophene + 2,2-Dimethyl-3-(4-methoxyphenyl)-4-ethyl-2H-1-benzopyran-7-ol <=> 5-(4-Hydroxybut-1-ynyl)-2,2'-bithiophene + 2,2-Dimethyl-3-(4-methoxyphenyl)-4-ethyl-2H-1-benzopyran-7-ol acetate

37341. R39888
   5-(3,4-Diacetoxybut-1-ynyl)-2,2'-bithiophene + 2,2-Dimethyl-3-(4-methoxyphenyl)-4-ethyl-2H-1-benzopyran-7-ol <=> 5-(3-Hydroxy-4-acetoxybut-1-ynyl)-2,2'-bithiophene + 2,2-Dimethyl-3-(4-methoxyphenyl)-4-ethyl-2H-1-benzopyran-7-ol acetate

37342. R40037
   Norethindrone + 2,2-Dimethyl-3-(4-methoxyphenyl)-4-ethyl-2H-1-benzopyran-7-ol acetate <=> Norethindrone acetate + 2,2-Dimethyl-3-(4-methoxyphenyl)-4-ethyl-2H-1-benzopyran-7-ol

37343. R40142
   1-Organyl-2-lyso-sn-glycero-3-phospholipid + 2,2-Dimethyl-3-(4-methoxyphenyl)-4-ethyl-2H-1-benzopyran-7-ol acetate <=> 1-Radyl-2-acetyl-sn-glycero-3-phospholipid + 2,2-Dimethyl-3-(4-methoxyphenyl)-4-ethyl-2H-1-benzopyran-7-ol

37344. R40239
   Salutaridinol + 2,2-Dimethyl-3-(4-methoxyphenyl)-4-ethyl-2H-1-benzopyran-7-ol acetate <=> 7-O-Acetylsalutaridinol + 2,2-Dimethyl-3-(4-methoxyphenyl)-4-ethyl-2H-1-benzopyran-7-ol

37345. R40349
   AMP + 2,2-Dimethyl-3-(4-methoxyphenyl)-4-ethyl-2H-1-benzopyran-7-ol acetate <=> Acetyl adenylate + 2,2-Dimethyl-3-(4-methoxyphenyl)-4-ethyl-2H-1-benzopyran-7-ol

37346. R126563
   H2O + 2,2-Dimethyl-3-(4-methoxyphenyl)-4-ethyl-2H-1-benzopyran-7-ol acetate <=> Acetate + 2,2-Dimethyl-3-(4-methoxyphenyl)-4-ethyl-2H-1-benzopyran-7-ol

37347. R117693
   Acetyl-CoA|Acetylcoenzyme A| + Aluminum acetoacetate <=> Acetate + 2 Acetoacetate + Acetoacetyl-CoA

37348. R40839
   Acetoacetate + Acetyl-[acyl-carrier protein] <=> CO2 + Thiol + Pentane-2,4-dione

37349. R41065
   S-Acetyldihydrolipoamide + Aluminum acetoacetate <=> CO2 + 2 Acetoacetate + Dihydrolipoamide + Pentane-2,4-dione

37350. R41182
   S-Acetylthioethanolamine + Aluminum acetoacetate <=> CO2 + 2 Acetoacetate + Cysteamine + Pentane-2,4-dione

37351. R41190
   S-Acetylphosphopantetheine + Aluminum acetoacetate <=> CO2 + 2 Acetoacetate + Pantetheine 4'-phosphate + Pentane-2,4-dione

37352. R35292
   Pantetheine 4'-phosphate + Fusarenone X <=> S-Acetylphosphopantetheine + Nivalenol

37353. R35293
   Pantetheine 4'-phosphate + Cerberin <=> S-Acetylphosphopantetheine + Neriifolin

37354. R35294
   Pantetheine 4'-phosphate + 2-Acetoxyamino-1-methyl-6-phenylimidazo[4,5-b]pyridine <=> S-Acetylphosphopantetheine + 2-Hydroxyamino-1-methyl-6-phenylimidazo[4,5-b]pyridine

37355. R35748
   Borneol + 2-Acetoxyamino-1-methyl-6-phenylimidazo[4,5-b]pyridine <=> (1S,2R,4S)-(-)-Bornyl acetate + 2-Hydroxyamino-1-methyl-6-phenylimidazo[4,5-b]pyridine

37356. R35923
   4-Cresol + 2-Acetoxyamino-1-methyl-6-phenylimidazo[4,5-b]pyridine <=> Tolylacetate + 2-Hydroxyamino-1-methyl-6-phenylimidazo[4,5-b]pyridine

37357. R35921
   4-Cresol + Fusarenone X <=> Tolylacetate + Nivalenol

37358. R35922
   4-Cresol + Cerberin <=> Tolylacetate + Neriifolin

37359. R35924
   4-Cresol + N-Acetoxy-IQ <=> Tolylacetate + N-Hydroxy-IQ

37360. R35925
   4-Cresol + N-Acetoxy-MeIQx <=> Tolylacetate + N-Hydroxy-MeIQx

37361. R35926
   4-Cresol + Fumigaclavine A <=> Tolylacetate + Fumigaclavine B

37362. R35928
   4-Cresol + Versiconal hemiacetal acetate <=> Tolylacetate + Versiconal

37363. R35929
   4-Cresol + Versiconol acetate <=> Tolylacetate + Versiconol

37364. R35930
   4-Cresol + Loganin pentaacetate <=> Tolylacetate + 7-Epiloganin tetraacetate

37365. R35931
   4-Cresol + 1-Radyl-2-acetyl-sn-glycero-3-phospholipid <=> Tolylacetate + 1-Organyl-2-lyso-sn-glycero-3-phospholipid

37366. R35932
   4-Cresol + Acetic ester <=> Alcohol + Tolylacetate

37367. R35933
   4-Cresol + N-(Acetyloxy)benzenamine <=> Tolylacetate + Hydroxylaminobenzene

37368. R35935
   4-Cresol + O-Acetylneuraminic acid <=> Tolylacetate + Neuraminic acid

37369. R35937
   4-Cresol + N-Acetoxy-4-aminobiphenyl <=> Tolylacetate + N-Hydroxy-4-aminobiphenyl

37370. R35938
   4-Cresol + 1-Alkyl-2-acetyl-sn-glycerol <=> Tolylacetate + 1-Alkyl-sn-glycerol

37371. R35939
   4-Cresol + 4-Methylumbelliferyl acetate <=> Tolylacetate + 4-Methylumbelliferone

37372. R35940
   4-Cresol + 5-(4-Acetoxybut-1-ynyl)-2,2'-bithiophene <=> Tolylacetate + 5-(4-Hydroxybut-1-ynyl)-2,2'-bithiophene

37373. R35941
   4-Cresol + Polysialic acid acetylated at O-7 <=> Tolylacetate + alpha-2,8-Linked polymer of sialic acid

37374. R35942
   4-Cresol + 2-Acetyl-1-alkyl-sn-glycero-3-phosphocholine <=> Tolylacetate + 1-Organyl-2-lyso-sn-glycero-3-phosphocholine

37375. R35943
   4-Cresol + 5-(3,4-Diacetoxybut-1-ynyl)-2,2'-bithiophene <=> Tolylacetate + 5-(3-Hydroxy-4-acetoxybut-1-ynyl)-2,2'-bithiophene

37376. R35944
   4-Cresol + 7-O-Acetylsalutaridinol <=> Tolylacetate + Salutaridinol

37377. R35945
   4-Cresol + Acetyl adenylate <=> AMP + Tolylacetate

37378. R35946
   4-Cresol + Heroin <=> Tolylacetate + 3-Acetylmorphine

37379. R35947
   4-Cresol + Heroin <=> Tolylacetate + 6-Acetylmorphine

37380. R35948
   4-Cresol + Methacholine <=> Tolylacetate + 2-Methylcholine

37381. R35949
   4-Cresol + Medroxyprogesterone acetate <=> Tolylacetate + Medroxyprogesterone

37382. R35950
   4-Cresol + Megestrol acetate <=> Tolylacetate + Megestrol

37383. R35951
   4-Cresol + Norethindrone acetate <=> Tolylacetate + Norethindrone

37384. R35952
   4-Cresol + Dexamethasone acetate anhydrous <=> Tolylacetate + Betamethasone

37385. R35953
   4-Cresol + Prednisolone acetate <=> Tolylacetate + Prednisolone

37386. R35954
   4-Cresol + Fludrocortisone acetate <=> Tolylacetate + Fludrocortisone

37387. R35955
   4-Cresol + Acetylcaranine <=> Tolylacetate + Caranine

37388. R35956
   4-Cresol + Lupeol acetate <=> Tolylacetate + Lupeol

37389. R35957
   4-Cresol + Acetylbrowniine <=> Tolylacetate + Browniine

37390. R35958
   4-Cresol + Nudicauline <=> Tolylacetate + 14-Deacetylnudicauline

37391. R35959
   4-Cresol + Ovatine <=> Tolylacetate + Veatchine

37392. R35960
   4-Cresol + Tricornine <=> Tolylacetate + Lycoctonine

37393. R35961
   4-Cresol + Polysialic acid acetylated at O-9 <=> Tolylacetate + alpha-2,8-Linked polymer of sialic acid

37394. R35962
   4-Cresol + Cucurbitacin B <=> Tolylacetate + Cucurbitacin D

37395. R35963
   4-Cresol + Cucurbitacin E <=> Tolylacetate + Cucurbitacin I

37396. R35964
   4-Cresol + Cucurbitacin Q <=> Tolylacetate + Cucurbitacin F

37397. R35965
   4-Cresol + Asclepin <=> Tolylacetate + Calactin

37398. R35966
   4-Cresol + Hellebrigenin 3-acetate <=> Tolylacetate + Hellebrigenin

37399. R35795
   Borneol + Hellebrigenin 3-acetate <=> (1S,2R,4S)-(-)-Bornyl acetate + Hellebrigenin

37400. R36094
   Geraniol + Hellebrigenin 3-acetate <=> Geranyl acetate + Hellebrigenin

37401. R36300
   Morphine + Hellebrigenin 3-acetate <=> 6-Acetylmorphine + Hellebrigenin

37402. R36301
   Morphine + Hellebrigenin 3-acetate <=> 3-Acetylmorphine + Hellebrigenin

37403. R36471
   Taxifolin + Hellebrigenin 3-acetate <=> Taxifolin 3-O-acetate + Hellebrigenin

37404. R36600
   Cysteamine + Hellebrigenin 3-acetate <=> S-Acetylthioethanolamine + Hellebrigenin

37405. R36723
   Resorcinol + Hellebrigenin 3-acetate <=> Resorcinol monoacetate + Hellebrigenin

37406. R36784
   Acetic ester + Hellebrigenin <=> Alcohol + Hellebrigenin 3-acetate

37407. R19232
   2 NADPH + Oxygen + H+ + L-Arginine ester <=> H2O + 2 NADP+|NADP|Nicotinamideadenine dinucleotide phosphate|beta-Nicotinamideadenine dinucleotide phosphate|TPN|Triphosphopyridinenucleotide| + L-Arginine + Alcohol

37408. R14348
   NADPH + Oxygen + H+ + Propanoyl-CoA <=> H2O + NADP+|NADP|Nicotinamideadenine dinucleotide phosphate|beta-Nicotinamideadenine dinucleotide phosphate|TPN|Triphosphopyridinenucleotide| + 3-Hydroxypropionyl-CoA

37409. R21301
   Oxygen + 2 H+ + Propanoyl-CoA <=> H2O + 3-Hydroxypropionyl-CoA

37410. R21952
   NADH|DPNH|Reducednicotinamide adenine dinucleotide| + H+ + 3-Hydroxypropionyl-CoA <=> H2O + NAD+|NAD|Nicotinamideadenine dinucleotide|DPN|Diphosphopyridinenucleotide|Nadide| + Propanoyl-CoA

37411. R17571
   H2O + NAD+|NAD|Nicotinamideadenine dinucleotide|DPN|Diphosphopyridinenucleotide|Nadide| + 7,12-Dimethylbenz[a]anthracene 5,6-oxide <=> NADH|DPNH|Reducednicotinamide adenine dinucleotide| + Oxygen + H+ + 7,12-Dimethylbenz[a]anthracene

37412. R132867
   trans-3,4-Dihydro-3,4-dihydroxy-7,12-dimethylbenz[a]anthracene <=> Hydrogen peroxide|H2O2|Oxydol| + 7,12-Dimethylbenz[a]anthracene

37413. R10366
   Hydrogen peroxide|H2O2|Oxydol| + Saphenic acid <=> 2 H2O + 6-Acetophenazine-1-carboxylic acid

37414. R10367
   Hydrogen peroxide|H2O2|Oxydol| + 5-Hydroxyconiferyl alcohol <=> 2 H2O + 5-Hydroxyconiferaldehyde

37415. R26365
   5,6,7,8-Tetrahydromethanopterin|H4MPT|Tetrahydromethanopterin| + Sinapoyl aldehyde <=> 5-Methyl-5,6,7,8-tetrahydromethanopterin|5-Methyltetrahydromethanopterin|5-Methyl-H4MPT| + 5-Hydroxyconiferaldehyde

37416. R26355
   5,6,7,8-Tetrahydromethanopterin|H4MPT|Tetrahydromethanopterin| + Histone N(omega)-methyl-L-arginine <=> Protein-L-arginine + 5-Methyl-5,6,7,8-tetrahydromethanopterin|5-Methyltetrahydromethanopterin|5-Methyl-H4MPT|

37417. R26356
   5,6,7,8-Tetrahydromethanopterin|H4MPT|Tetrahydromethanopterin| + Isosakuranetin <=> Naringenin + 5-Methyl-5,6,7,8-tetrahydromethanopterin|5-Methyltetrahydromethanopterin|5-Methyl-H4MPT|

37418. R26357
   5,6,7,8-Tetrahydromethanopterin|H4MPT|Tetrahydromethanopterin| + Protein N6,N6-dimethyl-L-lysine <=> Histone N6-methyl-L-lysine + 5-Methyl-5,6,7,8-tetrahydromethanopterin|5-Methyltetrahydromethanopterin|5-Methyl-H4MPT|

37419. R26687
   L-Homocysteine + Protein N6,N6-dimethyl-L-lysine <=> L-Methionine + Histone N6-methyl-L-lysine

37420. R26622
   L-Homocysteine + Dimethylamine <=> L-Methionine + Methylamine

37421. R27099
   Demecolcine + NMF <=> Methylamine + N-Formyldemecolcine

37422. R27071
   L-Aspartate + N-Formyldemecolcine <=> N-Formyl-L-aspartate + Demecolcine

37423. R27081
   L-Methionine + N-Formyldemecolcine <=> N-Formylmethionine + Demecolcine

37424. R27083
   L-Methionine + 10-Formyltetrahydrofolate <=> Tetrahydrofolate + N-Formylmethionine

37425. R27084
   L-Methionine + 5-Formyl-5,6,7,8-tetrahydromethanopterin <=> 5,6,7,8-Tetrahydromethanopterin|H4MPT|Tetrahydromethanopterin| + N-Formylmethionine

37426. R26358
   5,6,7,8-Tetrahydromethanopterin|H4MPT|Tetrahydromethanopterin| + Protein N6,N6,N6-trimethyl-L-lysine <=> 5-Methyl-5,6,7,8-tetrahydromethanopterin|5-Methyltetrahydromethanopterin|5-Methyl-H4MPT| + Protein N6,N6-dimethyl-L-lysine

37427. R26359
   5,6,7,8-Tetrahydromethanopterin|H4MPT|Tetrahydromethanopterin| + Hercynine <=> N,N-Dimethylhistidine + 5-Methyl-5,6,7,8-tetrahydromethanopterin|5-Methyltetrahydromethanopterin|5-Methyl-H4MPT|

37428. R26674
   L-Homocysteine + N,N-Dimethylhistidine <=> L-Methionine + Nalpha-Methylhistidine

37429. R133143
   Nalpha-Methylhistidine <=> Methylamine + Urocanate

37430. R27101
   Tetrahydrofolate + NMF <=> Methylamine + 10-Formyltetrahydrofolate

37431. R27102
   5,6,7,8-Tetrahydromethanopterin|H4MPT|Tetrahydromethanopterin| + NMF <=> Methylamine + 5-Formyl-5,6,7,8-tetrahydromethanopterin

37432. R27075
   L-Aspartate + 5-Formyl-5,6,7,8-tetrahydromethanopterin <=> N-Formyl-L-aspartate + 5,6,7,8-Tetrahydromethanopterin|H4MPT|Tetrahydromethanopterin|

37433. R26360
   5,6,7,8-Tetrahydromethanopterin|H4MPT|Tetrahydromethanopterin| + 3-Methoxy-4-hydroxyphenylglycolaldehyde <=> 5-Methyl-5,6,7,8-tetrahydromethanopterin|5-Methyltetrahydromethanopterin|5-Methyl-H4MPT| + 3,4-Dihydroxymandelaldehyde

37434. R26361
   5,6,7,8-Tetrahydromethanopterin|H4MPT|Tetrahydromethanopterin| + 3-Methoxy-4-hydroxymandelate <=> 5-Methyl-5,6,7,8-tetrahydromethanopterin|5-Methyltetrahydromethanopterin|5-Methyl-H4MPT| + 3,4-Dihydroxymandelate

37435. R26362
   5,6,7,8-Tetrahydromethanopterin|H4MPT|Tetrahydromethanopterin| + L-Metanephrine <=> L-Adrenaline + 5-Methyl-5,6,7,8-tetrahydromethanopterin|5-Methyltetrahydromethanopterin|5-Methyl-H4MPT|

37436. R26363
   5,6,7,8-Tetrahydromethanopterin|H4MPT|Tetrahydromethanopterin| + L-Normetanephrine <=> L-Noradrenaline + 5-Methyl-5,6,7,8-tetrahydromethanopterin|5-Methyltetrahydromethanopterin|5-Methyl-H4MPT|

37437. R26364
   5,6,7,8-Tetrahydromethanopterin|H4MPT|Tetrahydromethanopterin| + 3-Methoxy-4-hydroxyphenylethyleneglycol <=> 5-Methyl-5,6,7,8-tetrahydromethanopterin|5-Methyltetrahydromethanopterin|5-Methyl-H4MPT| + 3,4-Dihydroxyphenylethyleneglycol

37438. R26367
   5,6,7,8-Tetrahydromethanopterin|H4MPT|Tetrahydromethanopterin| + 5-Methoxytryptamine <=> Serotonin + 5-Methyl-5,6,7,8-tetrahydromethanopterin|5-Methyltetrahydromethanopterin|5-Methyl-H4MPT|

37439. R26370
   5,6,7,8-Tetrahydromethanopterin|H4MPT|Tetrahydromethanopterin| + 2-Octaprenyl-6-methoxyphenol <=> 5-Methyl-5,6,7,8-tetrahydromethanopterin|5-Methyltetrahydromethanopterin|5-Methyl-H4MPT| + 2-Octaprenyl-6-hydroxyphenol

37440. R26371
   5,6,7,8-Tetrahydromethanopterin|H4MPT|Tetrahydromethanopterin| + Methylimidazoleacetic acid <=> Imidazole-4-acetate + 5-Methyl-5,6,7,8-tetrahydromethanopterin|5-Methyltetrahydromethanopterin|5-Methyl-H4MPT|

37441. R26694
   L-Homocysteine + Methylimidazoleacetic acid <=> L-Methionine + Imidazole-4-acetate

37442. R43016
   ADP-D-ribose + Imidazole-4-acetate <=> ADP + (1-Ribosylimidazole)-4-acetate

37443. R43284
   Imidazole-4-acetate + UDP-L-arabinofuranose <=> UDP + (1-Ribosylimidazole)-4-acetate

37444. R45879
   Orthophosphate + (1-Ribosylimidazole)-4-acetate <=> alpha-D-Ribose 1-phosphate + Imidazole-4-acetate

37445. R45913
   5-Phospho-alpha-D-ribose 1-diphosphate + Imidazole-4-acetate <=> Diphosphate + 1-(5-Phosphoribosyl)imidazole-4-acetate

37446. R60253
   ATP + (1-Ribosylimidazole)-4-acetate <=> ADP + 1-(5-Phosphoribosyl)imidazole-4-acetate